One subsystem of 2702.343 (emmamglass/bacterialvaginosis_interactions), a genome-scale metabolic model of Gardnerella vaginalis: 13 reactions and 15 genes.
The model file names no subsystems; reactions are grouped by the subsystem or pathway that their identifiers have in BiGG, VMH, KEGG or MetaCyc, so a group may be only a fragment of its pathway.
Gene identifiers with a prefix, such as gvg:HMPREF0421_20594, appear to be sequence matches in KEGG and can belong to other species.

1. Rxnbwi-19.X, EC 2.7.1.23
   ATP + NAD <-> NADP + ADP + H+  (cytosol)
   Genes: gvg:HMPREF0421_20594

2. NAD diphosphatase, EC 3.6.1.22, 3.6.1.9
   H2O + NAD -> AMP + 2 H+ + Nicotinamide ribonucleotide  (cytosol)
   Genes: poc:NCTC13071_01717

3. Nicotinamide ribonucleotide phosphohydrolase, EC 3.1.3.5
   Nicotinamide ribonucleotide + H2O <-> N-Ribosylnicotinamide + Phosphate  (cytosol)
   Genes: bih:BIP78_1623

4. N-ribosylnicotinamide ribohydrolase, EC 3.2.2.-, 3.2.2.1
   H2O + N-Ribosylnicotinamide -> H+ + Nicotinamide + beta-D-Ribofuranose  (cytosol)
   Genes: gvg:HMPREF0421_21146 or tta:Theth_1215 or gvh:HMPREF9231_1032 or gvg:HMPREF0421_20900

5. Nicotinamidase, EC 3.5.1.19, 3.5.1.4
   Nicotinamide + H2O <-> NH3 + Niacin  (cytosol)
   Genes: tep:TepRe1_1603

6. Nicotinate Phosphoribosyltransferase, EC 2.4.2.11
   Nicotinate ribonucleotide + PPi <-> Niacin + PRPP  (cytosol)
   Genes: aaxa:NCTC10138_01451 or gvh:HMPREF9231_0401

7. Atp:Nicotinamide-Nucleotide Adenylyltransferase, Nucleus, EC 2.7.7.1, 2.7.7.18
   ATP + Nicotinamide ribonucleotide <-> NAD + PPi  (cytosol)
   Genes: mul:MUL_3692 or gvh:HMPREF9231_0707

8. Nicotinamide-D-ribonucleotide amidohydrolase, EC 3.5.1.42
   H2O + Nicotinamide ribonucleotide <-> NH3 + Nicotinate ribonucleotide  (cytosol)
   Genes: gvg:HMPREF0421_20869

9. Nicotinate D-ribonucleotide phosphohydrolase, EC 3.1.3.5
   H2O + Nicotinate ribonucleotide -> Nicotinate D-ribonucleoside + Phosphate  (cytosol)
   Genes: bih:BIP78_1623

10. Atp:Nicotinamide-Nucleotide Adenylyltransferase, Nucleus, EC 2.7.7.1, 2.7.7.18
   ATP + Nicotinate ribonucleotide -> PPi + Deamido-NAD  (cytosol)
   Genes: mul:MUL_3692 or gvh:HMPREF9231_0707

11. Nad(+) Synthase (Glutamine-Hydrolysing), EC 6.3.5.1
   Deamido-NAD + H2O + ATP + L-Glutamine -> NAD + PPi + AMP + L-Glutamate + 2 H+  (cytosol)
   Genes: gvg:HMPREF0421_20632

12. Deamino-NAD+ nucleotidohydrolase, EC 3.6.1.22, 3.6.1.9
   H2O + Deamido-NAD <-> AMP + 2 H+ + Nicotinate ribonucleotide  (cytosol)
   Genes: poc:NCTC13071_01717

13. 2,6-dihydroxypseudooxynicotinehydrolase, EC 3.7.1.-, 3.7.1.19
   2,6-Dihydroxypseudooxynicotine + H2O <-> 4-Methylaminobutyrate + 2,6-Dihydroxypyridine + H+  (cytosol)
   Genes: nca:Noca_0613

Subsystem: Nicotinate and nicotinamide metabolism